AGORA2 Streptococcus agalactiae LMG 15089: Inositol phosphate metabolism
Organism: Streptococcus agalactiae LMG 15089
6 reactions and 5 genes.

- ATP + myo-inositol 1,3,4,6-tetrakisphosphate(8-) -> ADP + H+ + myo-inositol 1,3,4,5,6-pentakisphosphate(10-) in the cytosol. ATP:1D-Myo-Inositol-1, 3, 4, 6-Tetrakisphosphate 5-Phosphotransferase (EC 2.7.1.140), encoded by SAG0085_RS114535 or WP_000604238.1. Rhea 12720; KEGG R03478.
- H2O + myo-inositol hexakisphosphate(12-) <-> myo-inositol 1,3,4,5,6-pentakisphosphate(10-) + phosphate in the cytosol. myo-Inositol-hexakisphosphate 6-phosphohydrolase, encoded by SAG0085_RS111670.
- H2O + 1D-myo-inositol 1-phosphate(2-) -> myo-inositol + phosphate in the cytosol. Myo-Inositol 1-Phosphatase (EC 3.1.3.25), encoded by SAG0085_RS117525. Rhea 27673; KEGG R01185; MetaNetX MNXR101570.
- H2O + 1D-myo-inositol 3-phosphate(2-) -> myo-inositol + phosphate in the cytosol. Myo-Inositol 3-Phosphatase (EC 3.1.3.25), encoded by SAG0085_RS117525. Rhea 30742; KEGG R01187; MetaNetX MNXR101574.
- H2O + 1D-myo-inositol 4-phosphate(2-) -> myo-inositol + phosphate in the cytosol. Myo-Inositol 4-Phosphatase (EC 3.1.3.25), encoded by SAG0085_RS117525. Rhea 30738; KEGG R01186; MetaNetX MNXR101579.
- ATP + 1-phosphatidyl-1D-myo-inositol 4-phosphate(3-) <-> ADP + H+ + phosphatidylinositol 4,5-bisphosphate in the cytosol. ATP:1-phosphatidyl-1D-myo-inositol-4-phosphate 5-phosphotransferase, encoded by QOR44_RS03075 [WP_001127193.1].